EMBL GEMs Alistipes indistinctus YIT 12060: Valine, leucine, and isoleucine metabolism
Organism: Alistipes indistinctus YIT 12060
15 reactions and 11 genes.
The model file names no subsystems; reactions are grouped by the subsystem or pathway that their identifiers have in BiGG, VMH, KEGG or MetaCyc, so a group may be only a fragment of its pathway.

- H+ + 2 Pyruvate -> (S)-2-Acetolactate + CO2 in the cytosol. Acetolactate synthase (EC 2.2.1.6), encoded by (ilvN and ilvB) or (ilvB and NQ495_RS03440).
- (R)-2,3-Dihydroxy-3-methylbutanoate + NADP+ <-> (S)-2-Acetolactate + H+ + NADPH in the cytosol. Ketol-acid reductoisomerase (2,3-dihydroxy-3-methylbutanoate) (EC 1.1.1.86), no gene assigned.
- (R)-2,3-Dihydroxy-3-methylbutanoate -> 3-Methyl-2-oxobutanoate + H2O in the cytosol. Dihydroxy-acid dehydratase (2,3-dihydroxy-3-methylbutanoate) (EC 4.2.1.9), encoded by ilvD.
- 3-Methyl-2-oxobutanoate + Acetyl-CoA + H2O -> 3-Carboxy-3-hydroxy-4-methylpentanoate + CoA + H+ in the cytosol. 2-isopropylmalate synthase (EC 2.3.3.13), encoded by NQ495_RS00110 or NQ495_RS00095.
- 2-Isopropylmaleate + H2O <-> 3-Carboxy-3-hydroxy-4-methylpentanoate in the cytosol. 2-isopropylmalate hydratase (EC 4.2.1.33), encoded by leuC or (leuD and leuC).
- 2-Oxoglutarate + L-Valine <-> 3-Methyl-2-oxobutanoate + L-Glutamate in the cytosol. Valine transaminase (EC 2.6.1.6), encoded by NQ495_RS08000.
- 2-Oxoglutarate + L-Isoleucine <-> (S)-3-Methyl-2-oxopentanoate + L-Glutamate in the cytosol. Isoleucine transaminase (EC 2.6.1.42), encoded by NQ495_RS08000.
- 2-Oxoglutarate + L-Leucine <-> 4-Methyl-2-oxopentanoate + L-Glutamate in the cytosol. Leucine transaminase (EC 2.6.1.67), encoded by NQ495_RS08000.
- 3-Carboxy-2-hydroxy-4-methylpentanoate + NAD+ -> 3-Carboxy-4-methyl-2-oxopentanoate + H+ + NADH in the cytosol. 3-isopropylmalate dehydrogenase (EC 1.1.1.85), encoded by leuB.
- 3-Carboxy-4-methyl-2-oxopentanoate + H+ -> 4-Methyl-2-oxopentanoate + CO2 in the cytosol. 2-Oxo-4-methyl-3-carboxypentanoate decarboxylation (EC 1.1.1.85), spontaneous (no gene).
- 3-Carboxy-2-hydroxy-4-methylpentanoate <-> 2-Isopropylmaleate + H2O in the cytosol. 3-isopropylmalate dehydratase (EC 4.2.1.33), encoded by leuC or (leuD and leuC).
- L-Threonine -> 2-Oxobutanoate + Ammonium in the cytosol. L-threonine deaminase (EC 4.3.1.19), encoded by NQ495_RS01810.
- 2-Oxobutanoate + H+ + Pyruvate -> (S)-2-Aceto-2-hydroxybutanoate + CO2 in the cytosol. 2-aceto-2-hydroxybutanoate synthase (EC 2.2.1.6), encoded by (ilvN and ilvB) or (ilvB and NQ495_RS03440).
- (S)-2-Aceto-2-hydroxybutanoate + H+ + NADPH <-> (R)-2,3-Dihydroxy-3-methylpentanoate + NADP+ in the cytosol. Ketol-acid reductoisomerase (2-Acetolactate) (EC 1.1.1.86), no gene assigned.
- (R)-2,3-Dihydroxy-3-methylpentanoate -> (S)-3-Methyl-2-oxopentanoate + H2O in the cytosol. Dihydroxy-acid dehydratase (2,3-dihydroxy-3-methylpentanoate) (EC 4.2.1.9), encoded by ilvD.